A KEGG organism pathway
Organism: Enterobacter hormaechei subsp. hoffmannii ECR091 (Prokaryotes > Bacteria > Enterobacteria > Enterobacter)
Genes are placed on KEGG's reference pathway by orthology. The organism may not use every step.

[Genes]
ECR091_17270: RNA pyrophosphohydrolase [K08311; EC 3.6.1.-]
rne (ECR091_08180): ribonuclease E [K08300; EC 3.1.26.12]
ECR091_00975: ATP-dependent RNA helicase RhlB [K03732; EC 5.6.2.7]
eno (ECR091_17045): enolase [K01689; EC 4.2.1.11]
ECR091_19250: polynucleotide phosphorylase/polyadenylase [K00962; EC 2.7.7.8]
ECR091_06735: ATP-dependent RNA helicase RhlE [K11927; EC 5.6.2.7]
ECR091_02290: exoribonuclease R [K12573; EC 3.1.13.1]
ECR091_19240: DEAD/DEAH box helicase [K05592; EC 5.6.2.7]
ECR091_01140: ATP-dependent DNA helicase RecQ [K03654; EC 5.6.2.4]
rho (ECR091_00985): transcription termination factor Rho [K03628]
ECR091_21550: 6-phosphofructokinase [K00850; EC 2.7.1.11]
dnaK (ECR091_03360): molecular chaperone DnaK [K04043]
groEL (ECR091_02090): molecular chaperone GroEL [K04077; EC 5.6.1.7]
hfq (ECR091_02255): RNA-binding protein Hfq [K03666]
ECR091_15660: polyphosphate kinase [K00937; EC 2.7.4.1]
ECR091_10945: polyphosphate kinase [K22468; EC 2.7.4.34]
pcnB (ECR091_03910): poly(A) polymerase I [K00970; EC 2.7.7.19]

The pathway described above: RNA degradation - Enterobacter hormaechei subsp. hoffmannii ECR091
KEGG pathway eclc03018
Class: Genetic Information Processing > Folding, sorting and degradation
